Cardiolipin Biosynthesis CL(i-12:0/18:2(9Z,11Z)/i-20:0/18:2(9Z,11Z)) (SMP0049374, PW050282)

Organism: Homo sapiens
Category: Disease

Reactions:
1. NADH + Dihydroxyacetone phosphate + Hydrogen Ion => NAD + Glycerol 3-phosphate; catalysed by Glycerol-3-phosphate dehydrogenase [NAD(+)], cytoplasmic (GPD1)
2. Isododecanoyl-CoA + Glycerol 3-phosphate => Coenzyme A + LPA(i-12:0/0:0); catalysed by Glycerol-3-phosphate acyltransferase 1, mitochondrial (GPAM)
3. LPA(i-12:0/0:0) + (9Z,11Z)-Octadecadienoyl-CoA => Coenzyme A + PA(i-12:0/18:2(9Z,11Z)); catalysed by 1-acyl-sn-glycerol-3-phosphate acyltransferase epsilon (AGPAT5)
4. Cytidine triphosphate + PA(i-12:0/18:2(9Z,11Z)) => CDP-DG(i-12:0/18:2(9Z,11Z)) + Pyrophosphate; catalysed by Phosphatidate cytidylyltransferase 2 (CDS2); EC 2.7.7.41
5. CDP-DG(i-12:0/18:2(9Z,11Z)) + Glycerol 3-phosphate => Cytidine monophosphate + PGP(i-12:0/18:2(9Z,11Z)); catalysed by CDP-diacylglycerol--glycerol-3-phosphate 3-phosphatidyltransferase, mitochondrial (PGS1); EC 2.7.8.5
6. PGP(i-12:0/18:2(9Z,11Z)) + Water => PG(i-12:0/18:2(9Z,11Z)) + Phosphate; catalysed by Phosphatidylglycerophosphatase and protein-tyrosine phosphatase 1 (PTPMT1)
7. CDP-DG(i-20:0/18:2(9Z,11Z)) + PG(i-12:0/18:2(9Z,11Z)) => Cytidine monophosphate + CL(i-12:0/18:2(9Z,11Z)/i-20:0/18:2(9Z,11Z)); catalysed by Cardiolipin synthase (CRLS1)

Linked pathways:
Glycolysis via Dihydroxyacetone phosphate

Proteins:
Phosphatidate cytidylyltransferase 2 (CDS2, O95674); Cardiolipin synthase (CRLS1, Q9UJA2); CDP-diacylglycerol--glycerol-3-phosphate 3-phosphatidyltransferase, mitochondrial (PGS1, Q32NB8); Glycerol-3-phosphate acyltransferase 1, mitochondrial (GPAM, Q9HCL2); Glycerol-3-phosphate dehydrogenase [NAD(+)], cytoplasmic (GPD1, P21695); Phosphatidylglycerophosphatase and protein-tyrosine phosphatase 1 (PTPMT1, Q8WUK0); 1-acyl-sn-glycerol-3-phosphate acyltransferase epsilon (AGPAT5, Q9NUQ2)

Metabolites:
(9Z,11Z)-Octadecadienoyl-CoA; CDP-DG(i-12:0/18:2(9Z,11Z)); CDP-DG(i-20:0/18:2(9Z,11Z)); CL(i-12:0/18:2(9Z,11Z)/i-20:0/18:2(9Z,11Z)); Coenzyme A; Cytidine monophosphate; Cytidine triphosphate; Dihydroxyacetone phosphate; Glycerol 3-phosphate; Hydrogen Ion; Isododecanoyl-CoA; LPA(i-12:0/0:0); NAD; NADH; PA(i-12:0/18:2(9Z,11Z)); PG(i-12:0/18:2(9Z,11Z)); PGP(i-12:0/18:2(9Z,11Z)); Phosphate; Pyrophosphate; Water

Description:
Cardiolipin (CL) is an important component of the inner mitochondrial membrane where it constitutes about 20% of the total lipid composition. It is essential for the optimal function of numerous enzymes that are involved in mitochondrial energy metabolism. (Wikipedia) Cardiolipin biosynthesis occurs mainly in the mitochondria, but there also exists an alternative synthesis route for CDP-diacylglycerol that takes place in the endoplasmic reticulum. This second route may supplement this pathway. All membrane-localized enzymes are coloured dark green in the image. First, dihydroxyacetone phosphate (or glycerone phosphate) from glycolysis is used by the cytosolic enzyme glycerol-3-phosphate dehydrogenase [NAD(+)] to synthesize sn-glycerol 3-phosphate. Second, the mitochondrial outer membrane enzyme glycerol-3-phosphate acyltransferase esterifies an acyl-group to the sn-1 position of sn-glycerol 3-phosphate to form 1-acyl-sn-glycerol 3-phosphate (lysophosphatidic acid or LPA). Third, the enzyme 1-acyl-sn-glycerol-3-phosphate acyltransferase converts LPA into phosphatidic acid (PA or 1,2-diacyl-sn-glycerol 3-phosphate) by esterifying an acyl-group to the sn-2 position of the glycerol backbone. PA is then transferred to the inner mitochondrial membrane to continue cardiolipin synthesis. Fourth, magnesium-dependent phosphatidate cytidylyltransferase catalyzes the conversion of PA into CDP-diacylglycerol. Fifth, CDP-diacylglycerol--glycerol-3-phosphate 3-phosphatidyltransferase synthesizes phosphatidylglycerophosphate (PGP). Sixth, phosphatidylglycerophosphatase and protein-tyrosine phosphatase dephosphorylates PGP to form phosphatidylglycerol (PG). Last, cardiolipin synthase catalyzes the synthesis of cardiolipin by transferring a phosphatidyl group from a second CDP-diacylglycerol to PG. It requires a divalent metal cation cofactor. Newly synthesized cardiolipins undergo remodeling, a process carried out by the enzyme tafazzin. A mutated tafazzin gene disrupts this post-synthetic remodeling and causes Barth syndrome (BTHS), an X-linked human disease (PMID: 16973164). BTHS patients seem to lack acyl specificity and consequently, many potential cardiolipin species can exist (PMID: 16226238).

References:
PMID 16678169, PMID 21173190, PMID 22409430, PMID 18238778, PMID 16460752, PMID 24549054, PMID 7772607, PMID 14702039, PMID 17974005